One subsystem of AGORA2 Enterococcus faecalis 7330245 2, a genome-scale metabolic model of Enterococcus faecalis 7330245 2, version 2.01: 6 reactions and 6 genes.

1. Alanine glyoxylate aminotransferase (irreversible), EC 2.6.1.44
   L-alanine + glyoxylate -> Glycine + Pyruvate  (cytosol)
   Genes: Q9U_RS16955 and Q9U_RS16955
   MetaNetX MNXR574

2. Alanine Racemase, EC 5.1.1.1
   L-alanine <-> D-alanine  (cytosol)
   Genes: 1151200.3.662.peg
   Rhea 20252; KEGG R00401; MetaNetX MNXR95693

3. D-alanine--D-alanine ligase (EC 6.3.2.4)
   2 D-alanine + ATP -> ADP + D-Alanyl-D-alanine + H+ + phosphate  (cytosol)
   MetaNetX MNXR614

4. Argininosuccinate Lyase, EC 4.3.2.1
   N(omega)-(L-Arginino)succinate <-> L-arginine + Fumarate  (cytosol)
   Genes: 1151200.3.2130_25.peg
   Rhea 24023; KEGG R01086; MetaNetX MNXR95948

5. L-Asparagine Amidohydrolase / Cyanoamino Acid Metabolism / Nitrogen Metabolism Ec:3.5.1.1 Ec:3.5.1.38
   L-asparagine + H2O -> L-aspartate + Ammonium  (cytosol)
   Genes: 1151200.3.1232_15.peg
   MetaNetX MNXR81754

6. Aspartate Transaminase, EC 2.6.1.1
   2-Oxoglutarate + L-aspartate <-> L-glutamate + Oxaloacetate  (cytosol)
   Genes: 1151200.3.2140.peg or 1151200.3.703.peg
   Rhea 21827; KEGG R00355; MetaNetX MNXR96079

Genes: Q9U_RS16955, 1151200.3.662.peg, 1151200.3.2130_25.peg, 1151200.3.2140.peg, 1151200.3.703.peg, 1151200.3.1232_15.peg

Subsystem: Alanine and aspartate metabolism